Plastoquinone biosynthesis in an organism or community that the file does not name
Subsystem of Model Exported from COBRA Toolbox (emilpaulitz/PCM), a genome-scale metabolic model of an organism or community that the file does not name. It holds 16 reactions and 10 genes.

reaction | equation | compartment | EC | gene rule | PMID
R00734_EXP_1: L-tyrosine:2-oxoglutarate aminotransferase | alpha-Ketoglutarate, 2-Oxoglutarate + H+, proton + L-Tyrosine + 0.00417876 prot_P0DI07 => Glutamate + 3-(4-Hydroxyphenyl)pyruvate | chloroplast | 2.6.1.1, 2.6.1.9 | At1g71920 | -
R00734_REV_EXP_1: L-tyrosine:2-oxoglutarate aminotransferase (reversible) | Glutamate + 3-(4-Hydroxyphenyl)pyruvate + 0.0225682 prot_P0DI07 => alpha-Ketoglutarate, 2-Oxoglutarate + H+, proton + L-Tyrosine | chloroplast | 2.6.1.1, 2.6.1.9 | At1g71920 | -
R00734_EXP_2: L-tyrosine:2-oxoglutarate aminotransferase | alpha-Ketoglutarate, 2-Oxoglutarate + H+, proton + L-Tyrosine + 0.00456989 prot_Q9SIE1 => Glutamate + 3-(4-Hydroxyphenyl)pyruvate | chloroplast | 2.6.1.1, 2.6.1.9 | At2g22250 | -
R00734_REV_EXP_2: L-tyrosine:2-oxoglutarate aminotransferase (reversible) | Glutamate + 3-(4-Hydroxyphenyl)pyruvate + 0.0246806 prot_Q9SIE1 => alpha-Ketoglutarate, 2-Oxoglutarate + H+, proton + L-Tyrosine | chloroplast | 2.6.1.1, 2.6.1.9 | At2g22250 | -
R00734_EXP_3: L-tyrosine:2-oxoglutarate aminotransferase | alpha-Ketoglutarate, 2-Oxoglutarate + H+, proton + L-Tyrosine + 0.00446514 prot_P46248 => Glutamate + 3-(4-Hydroxyphenyl)pyruvate | chloroplast | 2.6.1.1, 2.6.1.9 | At4g31990 | -
R00734_REV_EXP_3: L-tyrosine:2-oxoglutarate aminotransferase (reversible) | Glutamate + 3-(4-Hydroxyphenyl)pyruvate + 0.0241149 prot_P46248 => alpha-Ketoglutarate, 2-Oxoglutarate + H+, proton + L-Tyrosine | chloroplast | 2.6.1.1, 2.6.1.9 | At4g31990 | -
R00734_EXP_4: L-tyrosine:2-oxoglutarate aminotransferase | alpha-Ketoglutarate, 2-Oxoglutarate + H+, proton + L-Tyrosine + 0.00417876 prot_B9DHD3 => Glutamate + 3-(4-Hydroxyphenyl)pyruvate | chloroplast | 2.6.1.1, 2.6.1.9 | At5g10330 | -
R00734_REV_EXP_4: L-tyrosine:2-oxoglutarate aminotransferase (reversible) | Glutamate + 3-(4-Hydroxyphenyl)pyruvate + 0.0225682 prot_B9DHD3 => alpha-Ketoglutarate, 2-Oxoglutarate + H+, proton + L-Tyrosine | chloroplast | 2.6.1.1, 2.6.1.9 | At5g10330 | -
R00734_EXP_5: L-tyrosine:2-oxoglutarate aminotransferase | alpha-Ketoglutarate, 2-Oxoglutarate + H+, proton + L-Tyrosine + 0.00438656 prot_P46644 => Glutamate + 3-(4-Hydroxyphenyl)pyruvate | chloroplast | 2.6.1.1, 2.6.1.9 | At5g11520 | -
R00734_REV_EXP_5: L-tyrosine:2-oxoglutarate aminotransferase (reversible) | Glutamate + 3-(4-Hydroxyphenyl)pyruvate + 0.0236905 prot_P46644 => alpha-Ketoglutarate, 2-Oxoglutarate + H+, proton + L-Tyrosine | chloroplast | 2.6.1.1, 2.6.1.9 | At5g11520 | -
R08782_REV: all-trans-nonaprenyl-diphosphate:homogentisate nonaprenyltransferase (decarboxylating); 2.5.1.117 (reversible) | Diphosphate, Pyrophosphate + 3 H+, proton + 2-Methyl-6-solanyl-1,4-benzoquinol + CO2, carbon dioxide + 38.1419 prot_Q1ACB3 => Homogentisate + all-trans-Nonaprenyl diphosphate | chloroplast | 2.5.1.117 | At3g11945 | -
R08782: all-trans-nonaprenyl-diphosphate:homogentisate nonaprenyltransferase (decarboxylating); 2.5.1.117 | Homogentisate + all-trans-Nonaprenyl diphosphate + 2.91902 prot_Q1ACB3 => Diphosphate, Pyrophosphate + 3 H+, proton + 2-Methyl-6-solanyl-1,4-benzoquinol + CO2, carbon dioxide | chloroplast | 2.5.1.117 | At3g11945 | -
R09251_EXP_1: geranylgeranyl-diphosphate:isopentenyl-diphosphate transtransferase (adding 5 isopentenyl units; 2.5.1.85 | 3 H+, proton + 5 [PR0101] Isopentenyl_diphosphate + Geranylgeranyl_diphosphate + 0.430649 prot_Q76FS5 => 5 Diphosphate, Pyrophosphate + all-trans-Nonaprenyl diphosphate | chloroplast | 2.5.1.85 | At1g17050 | -
R09251_EXP_2: geranylgeranyl-diphosphate:isopentenyl-diphosphate transtransferase (adding 5 isopentenyl units; 2.5.1.85 | 3 H+, proton + 5 [PR0101] Isopentenyl_diphosphate + Geranylgeranyl_diphosphate + 0.4159 prot_Q8S948 => 5 Diphosphate, Pyrophosphate + all-trans-Nonaprenyl diphosphate | chloroplast | 2.5.1.85 | At1g78510 | -
R10709: S-adenosyl-L-methionine:2-methyl-6-solanyl-1,4-benzoquinol C3-methyltransferase | 2-Methyl-6-solanyl-1,4-benzoquinol + S-Adenosylmethionine + 0.150496 prot_Q9LY74 => H+, proton + Plastoquinol-9 + Adenosylhomocysteine | chloroplast | 2.1.1.295 | At3g63410 | -
R02521: 4-hydroxyphenylpyruvate:oxygen oxidoreductase (hydroxylating,decarboxylating); 1.13.11.27 | O2, oxygen + 3-(4-Hydroxyphenyl)pyruvate + 7.53333 prot_P93836 => Homogentisate + CO2, carbon dioxide | chloroplast | 1.13.11.27 | At1g06570 | -